C_beijerinckii_13821 (DriesClose/Validation-PaRMMoSaHN): saponin biosynthesis II
Organism: an organism or community that the file does not name
20 reactions and 1 gene.

reaction | equation | compartment | EC | gene rule | PMID
UDPglucuronate beta-D-glucuronosyltransferase(acceptor-unspecific) | UDPglucuronate + Estrone <-> UDP + Estrone glucuronide | cytosol | 2.4.1.17 | EGBHEG_21365 | -
UDPglucuronate beta-D-glucuronosyltransferase(acceptor-unspecific) | 2 H+ + 2 UDPglucuronate + Bilirubin -> 2 UDP + Bilirubin-bisglucuronoside | cytosol | 2.4.1.17 | EGBHEG_21365 | -
UDPglucuronate beta-D-glucuronosyltransferase(acceptor-unspecific) | UDPglucuronate + Androsterone <-> UDP + Androsterone glucuronide | cytosol | 2.4.1.17 | EGBHEG_21365 | -
17beta-hydroxysteroid UDP-glucuronosyltransferase | UDPglucuronate + Testosterone <-> UDP + Testosterone glucuronide | cytosol | 2.4.1.17 | EGBHEG_21365 | -
rxn02078 | H+ + UDPglucuronate + Tretin M -> UDP + Retinoyl glucuronide | cytosol | 2.4.1.17 | EGBHEG_21365 | -
UDPglucuronate beta-D-glucuronosyltransferase(acceptor-unspecific) | UDPglucuronate + Estradiol <-> UDP + Estradiol-17beta 3-glucuronide | cytosol | 2.4.1.17 | EGBHEG_21365 | -
UDPglucuronate beta-D-glucuronosyltransferase(acceptor-unspecific) | UDPglucuronate + Etiocholan-3alpha-ol-17-one <-> UDP + Etiocholan-3alpha-ol-17-one 3-glucuronide | cytosol | 2.4.1.17 | EGBHEG_21365 | -
UDPglucuronate beta-D-glucuronosyltransferase(acceptor-unspecific) | UDPglucuronate + 2-Methoxyestrone <-> UDP + 2-Methoxyestrone 3-glucuronide | cytosol | 2.4.1.17 | EGBHEG_21365 | -
UDPglucuronate beta-D-glucuronosyltransferase(acceptor-unspecific) | UDPglucuronate + 2-Methoxyestradiol-17beta <-> UDP + 2-Methoxy-estradiol-17beta 3-glucuronide | cytosol | 2.4.1.17 | EGBHEG_21365 | -
UDPglucuronate beta-D-glucuronosyltransferase(acceptor-unspecific) | UDPglucuronate + Estriol <-> UDP + 16-Glucuronide-estriol | cytosol | 2.4.1.17 | EGBHEG_21365 | -
UDP-glucuronate beta-D-glucuronosyltransferase | UDPglucuronate + Trichloroethanol <-> UDP + Urochloralic acid | cytosol | 2.4.1.17 | EGBHEG_21365 | -
rxn11787 | UDPglucuronate + SN-38 <-> UDP + SN-38G | cytosol | 2.4.1.17 | EGBHEG_21365 | -
rxn11789 | UDPglucuronate + Codeine <-> UDP + Codeine-6-glucuronide | cytosol | 2.4.1.17 | EGBHEG_21365 | -
rxn11790 | UDPglucuronate + Morphine <-> UDP + Morphine-3-glucuronide | cytosol | 2.4.1.17 | EGBHEG_21365 | -
rxn11791 | UDPglucuronate + Morphine <-> UDP + Morphine-6-glucuronide | cytosol | 2.4.1.17 | EGBHEG_21365 | -
UDPglucuronate beta-D-glucuronosyltransferase (acceptor-unspecific) | UDPglucuronate + ROH <-> UDP + Glucuronide | cytosol | 2.4.1.17 | EGBHEG_21365 | -
UDP-glucuronate glucuronohydrolase | H2O + UDPglucuronate -> UDP + Glucuronate | cytosol | 2.4.1.17 | EGBHEG_21365 | -
UDP-glucuronate glucuronohydrolase | H2O + UDPglucuronate -> UDP + beta-D-Glucuronic acid | cytosol | 2.4.1.17 | EGBHEG_21365 | -
R09426 | UDPglucuronate + 4-(Methylnitrosamino)-1-(3-pyridyl)-1-butanol <-> UDP + 4-(Methylnitrosamino)-1-(3-pyridyl)-1-butanol glucuronide | cytosol | 2.4.1.17 | EGBHEG_21365 | -
R09427 | H+ + UDPglucuronate + 4-(Methylnitrosamino)-1-(3-pyridyl)-1-butanol <-> UDP + NNAL-N-glucuronide | cytosol | 2.4.1.17 | EGBHEG_21365 | -